A KEGG organism pathway
Organism: Bacillus nitratireducens (Prokaryotes > Bacteria > Bacilli > Bacillus) (part 2 of 8)
Genes are placed on KEGG's reference pathway by orthology. The organism may not use every step.

## Reaction sequence 8
7. 3-Phospho-D-glyceroyl phosphate <=> 3-Phospho-D-glycerate. ATP + 3-Phospho-D-glycerate <=> ADP + 3-Phospho-D-glyceroyl phosphate (R01512, EC 2.7.2.3). Catalysed by phosphoglycerate kinase: GSN03_24410.
8. 3-Phospho-D-glycerate <=> 2-Phospho-D-glycerate. 2-Phospho-D-glycerate <=> 3-Phospho-D-glycerate (R01518, EC 5.4.2.11, 5.4.2.12). Catalysed by 2,3-bisphosphoglycerate-dependent phosphoglycerate mutase: GSN03_08540, GSN03_10165, gpmA (GSN03_12120), gpmA (GSN03_17565), GSN03_17635, GSN03_23770; 2,3-bisphosphoglycerate-independent phosphoglycerate mutase: gpmI (GSN03_24400).
9. 2-Phospho-D-glycerate <=> Phosphoenolpyruvate. 2-Phospho-D-glycerate <=> Phosphoenolpyruvate + H2O (R00658, EC 4.2.1.11). Catalysed by enolase 1/2/3: GSN03_24395.
10. Phosphoenolpyruvate <=> Pyruvate. ATP + Pyruvate <=> ADP + Phosphoenolpyruvate (R00200, EC 2.7.1.40). Catalysed by pyruvate kinase: GSN03_15840, pyk (GSN03_21850).

## Reaction sequence 9 (genes listed for only part of it)
1. Catechol <=> 2-Hydroxymuconate semialdehyde. Catechol + Oxygen <=> 2-Hydroxymuconate semialdehyde (R00816, EC 1.13.11.2). Catalysed by catechol 2,3-dioxygenase: GSN03_16700, GSN03_20740.
2. 2-Hydroxymuconate semialdehyde <=> 2-Hydroxymuconate. 2-Hydroxymuconate semialdehyde + NAD+ + H2O <=> 2-Hydroxymuconate + NADH + H+ (R02762, EC 1.2.1.85). Catalysed by aminomuconate-semialdehyde/2-hydroxymuconate-6-semialdehyde dehydrogenase: GSN03_10135.
3. 2-Hydroxymuconate <=> gamma-Oxalocrotonate (R03966, EC 5.3.2.6). Catalysed by 4-oxalocrotonate tautomerase: GSN03_10160, GSN03_25760.
4. gamma-Oxalocrotonate <=> 2-Hydroxy-2,4-pentadienoate. gamma-Oxalocrotonate <=> 2-Hydroxy-2,4-pentadienoate + CO2 (R02602, EC 4.1.1.77). Catalysed by 2-oxo-3-hexenedioate decarboxylase: GSN03_10155.
5. 2-Hydroxy-2,4-pentadienoate <=> 4-Hydroxy-2-oxopentanoate. 2-Hydroxy-2,4-pentadienoate + H2O <=> 4-Hydroxy-2-oxopentanoate (R02601, EC 4.2.1.80). Catalysed by 2-keto-4-pentenoate hydratase: GSN03_10140.
6. 4-Hydroxy-2-oxopentanoate <=> Pyruvate + Acetaldehyde. Acetaldehyde + Pyruvate <=> 4-Hydroxy-2-oxopentanoate (R00750, EC 4.1.3.39). Catalysed by 4-hydroxy 2-oxovalerate aldolase: dmpG (GSN03_10150).
7. Acetaldehyde <=> Acetyl-CoA. Acetaldehyde + CoA + NAD+ <=> Acetyl-CoA + NADH + H+ (R00228, EC 1.2.1.10). Catalysed by acetaldehyde dehydrogenase / alcohol dehydrogenase: adhE (GSN03_20795); acetaldehyde dehydrogenase: GSN03_10145.
8. New starting compound: 4-Methylcatechol <=> 2-Hydroxy-5-methyl-cis,cis-muconic semialdehyde. 4-Methylcatechol + Oxygen <=> 2-Hydroxy-5-methyl-cis,cis-muconic semialdehyde (R05295, EC 1.13.11.2). Catalysed by catechol 2,3-dioxygenase: GSN03_16700, GSN03_20740.
9. 2-Hydroxy-5-methyl-cis,cis-muconic semialdehyde <=> 2-Hydroxy-5-methyl-cis,cis-muconate. 2-Hydroxy-5-methyl-cis,cis-muconic semialdehyde + NAD+ + H2O <=> 2-Hydroxy-5-methyl-cis,cis-muconate + NADH + H+ (R05353, EC 1.2.1.85). Catalysed by aminomuconate-semialdehyde/2-hydroxymuconate-6-semialdehyde dehydrogenase: GSN03_10135.
10. 2-Hydroxy-5-methyl-cis,cis-muconate <=> 2-Oxo-5-methyl-cis-muconate (R05389, EC 5.3.2.6). Catalysed by 4-oxalocrotonate tautomerase: GSN03_10160, GSN03_25760.
11. 2-Oxo-5-methyl-cis-muconate <=> 2-Hydroxy-cis-hex-2,4-dienoate. 2-Oxo-5-methyl-cis-muconate <=> 2-Hydroxy-cis-hex-2,4-dienoate + CO2 (R05374, EC 4.1.1.77). Catalysed by 2-oxo-3-hexenedioate decarboxylase: GSN03_10155.
12. 2-Hydroxy-cis-hex-2,4-dienoate <=> 4-Hydroxy-2-oxohexanoic acid. Reaction R05864. No gene is listed for this step.
13. 4-Hydroxy-2-oxohexanoic acid <=> Pyruvate + Propanal. Reaction R05298. No gene is listed for this step.
14. Propanal <=> Propanoyl-CoA. Reaction R09097. No gene is listed for this step.

## Reaction sequence 10
1. 5-Phospho-alpha-D-ribose 1-diphosphate <=> 1-(5-Phospho-D-ribosyl)-ATP. 1-(5-Phospho-D-ribosyl)-ATP + Diphosphate <=> ATP + 5-Phospho-alpha-D-ribose 1-diphosphate (R01071, EC 2.4.2.17). Catalysed by ATP phosphoribosyltransferase: hisG (GSN03_07135); ATP phosphoribosyltransferase regulatory subunit: hisZ (GSN03_07130).
2. 1-(5-Phospho-D-ribosyl)-ATP <=> Phosphoribosyl-AMP. 1-(5-Phospho-D-ribosyl)-ATP + H2O <=> Phosphoribosyl-AMP + Diphosphate (R04035, EC 3.6.1.31). Catalysed by phosphoribosyl-ATP pyrophosphohydrolase: hisE (GSN03_07170).
3. Phosphoribosyl-AMP <=> 5-(5-Phospho-D-ribosylaminoformimino)-1-(5-phosphoribosyl)-imidazole-4-carboxamide. Phosphoribosyl-AMP + H2O <=> 5-(5-Phospho-D-ribosylaminoformimino)-1-(5-phosphoribosyl)-imidazole-4-carboxamide (R04037, EC 3.5.4.19). Catalysed by phosphoribosyl-AMP cyclohydrolase: hisI (GSN03_07165).
4. 5-(5-Phospho-D-ribosylaminoformimino)-1-(5-phosphoribosyl)-imidazole-4-carboxamide <=> N-(5'-Phospho-D-1'-ribulosylformimino)-5-amino-1-(5''-phospho-D-ribosyl)-4-imidazolecarboxamide (R04640, EC 5.3.1.16). Catalysed by phosphoribosylformimino-5-aminoimidazole carboxamide ribotide isomerase: hisA (GSN03_07155).
5. N-(5'-Phospho-D-1'-ribulosylformimino)-5-amino-1-(5''-phospho-D-ribosyl)-4-imidazolecarboxamide <=> D-erythro-1-(Imidazol-4-yl)glycerol 3-phosphate. N-(5'-Phospho-D-1'-ribulosylformimino)-5-amino-1-(5''-phospho-D-ribosyl)-4-imidazolecarboxamide + L-Glutamine <=> D-erythro-1-(Imidazol-4-yl)glycerol 3-phosphate + 1-(5'-Phosphoribosyl)-5-amino-4-imidazolecarboxamide + L-Glutamate (R04558, EC 4.3.2.10). Catalysed by imidazole glycerol-phosphate synthase subunit HisF: hisF (GSN03_07160); imidazole glycerol-phosphate synthase subunit HisH: hisH (GSN03_07150).
6. D-erythro-1-(Imidazol-4-yl)glycerol 3-phosphate <=> 3-(Imidazol-4-yl)-2-oxopropyl phosphate. D-erythro-1-(Imidazol-4-yl)glycerol 3-phosphate <=> 3-(Imidazol-4-yl)-2-oxopropyl phosphate + H2O (R03457, EC 4.2.1.19). Catalysed by imidazoleglycerol-phosphate dehydratase: hisB (GSN03_07145).
7. 3-(Imidazol-4-yl)-2-oxopropyl phosphate <=> L-Histidinol phosphate. L-Histidinol phosphate + 2-Oxoglutarate <=> 3-(Imidazol-4-yl)-2-oxopropyl phosphate + L-Glutamate (R03243, EC 2.6.1.9). Catalysed by histidinol-phosphate aminotransferase: GSN03_07690, GSN03_14245.
8. L-Histidinol phosphate <=> L-Histidinol. L-Histidinol phosphate + H2O <=> L-Histidinol + Orthophosphate (R03013, EC 3.1.3.15). Catalysed by histidinol-phosphatase (PHP family): GSN03_07175.
9. L-Histidinol <=> L-Histidinal. L-Histidinol + NAD+ <=> L-Histidinal + NADH + H+ (R03012, EC 1.1.1.23). Catalysed by histidinol dehydrogenase: hisD (GSN03_07140).
10. L-Histidinal <=> L-Histidine. L-Histidinal + H2O + NAD+ <=> L-Histidine + NADH + H+ (R01163, EC 1.1.1.23). Catalysed by histidinol dehydrogenase: hisD.

## Reaction sequence 11
1. L-Aspartate <=> 4-Phospho-L-aspartate. ATP + L-Aspartate <=> ADP + 4-Phospho-L-aspartate (R00480, EC 2.7.2.4). Catalysed by aspartate kinase: GSN03_08815, dapG (GSN03_17930).
2. 4-Phospho-L-aspartate <=> L-Aspartate 4-semialdehyde. L-Aspartate 4-semialdehyde + Orthophosphate + NADP+ <=> 4-Phospho-L-aspartate + NADPH + H+ (R02291, EC 1.2.1.11). Catalysed by aspartate-semialdehyde dehydrogenase: GSN03_11890, asd (GSN03_17935).
3. L-Aspartate 4-semialdehyde <=> (2S,4S)-4-Hydroxy-2,3,4,5-tetrahydrodipicolinate. L-Aspartate 4-semialdehyde + Pyruvate <=> (2S,4S)-4-Hydroxy-2,3,4,5-tetrahydrodipicolinate + H2O (R10147, EC 4.3.3.7). Catalysed by 4-hydroxy-tetrahydrodipicolinate synthase: dapA (GSN03_13665), dapA (GSN03_17925).
4. (2S,4S)-4-Hydroxy-2,3,4,5-tetrahydrodipicolinate <=> 2,3,4,5-Tetrahydrodipicolinate. 2,3,4,5-Tetrahydrodipicolinate + NAD+ + H2O <=> (2S,4S)-4-Hydroxy-2,3,4,5-tetrahydrodipicolinate + NADH + H+ (R04198, EC 1.17.1.8). Catalysed by 4-hydroxy-tetrahydrodipicolinate reductase: dapB (GSN03_07765). Alternatively: 2,3,4,5-Tetrahydrodipicolinate + NADP+ + H2O <=> (2S,4S)-4-Hydroxy-2,3,4,5-tetrahydrodipicolinate + NADPH + H+ (R04199, EC 1.17.1.8). Catalysed by 4-hydroxy-tetrahydrodipicolinate reductase: dapB.
5. 2,3,4,5-Tetrahydrodipicolinate <=> N-Acetyl-L-2-amino-6-oxopimelate. 2,3,4,5-Tetrahydrodipicolinate + Acetyl-CoA + H2O <=> N-Acetyl-L-2-amino-6-oxopimelate + CoA (R04364, EC 2.3.1.89). Catalysed by tetrahydrodipicolinate N-acetyltransferase: dapD (GSN03_18840).
6. N-Acetyl-L-2-amino-6-oxopimelate <=> N6-Acetyl-LL-2,6-diaminoheptanedioate. N6-Acetyl-LL-2,6-diaminoheptanedioate + 2-Oxoglutarate <=> N-Acetyl-L-2-amino-6-oxopimelate + L-Glutamate (R04467, EC 2.6.1.-). Catalysed by aminotransferase: GSN03_18980.
7. N6-Acetyl-LL-2,6-diaminoheptanedioate <=> LL-2,6-Diaminoheptanedioate. N6-Acetyl-LL-2,6-diaminoheptanedioate + H2O <=> Acetate + LL-2,6-Diaminoheptanedioate (R02733, EC 3.5.1.47). Catalysed by N-acetyldiaminopimelate deacetylase: GSN03_18835.
8. LL-2,6-Diaminoheptanedioate <=> meso-2,6-Diaminoheptanedioate (R02735, EC 5.1.1.7). Catalysed by diaminopimelate epimerase: dapF (GSN03_23580).
9. meso-2,6-Diaminoheptanedioate <=> L-Lysine. meso-2,6-Diaminoheptanedioate <=> L-Lysine + CO2 (R00451, EC 4.1.1.20). Catalysed by diaminopimelate decarboxylase: lysA (GSN03_07205).

## Reaction sequence 12 (genes listed for only part of it)
1. L-Aspartate <=> 4-Phospho-L-aspartate. Reaction R00480 (GSN03_08815, dapG), as in step 1 of reaction sequence 11.
2. 4-Phospho-L-aspartate <=> L-Aspartate 4-semialdehyde. Reaction R02291 (GSN03_11890, asd), as in step 2 of reaction sequence 11.
3. L-Aspartate 4-semialdehyde <=> L-Homoserine. L-Homoserine + NAD+ <=> L-Aspartate 4-semialdehyde + NADH + H+ (R01773, EC 1.1.1.3). Catalysed by homoserine dehydrogenase: GSN03_09610, GSN03_13175, GSN03_25890. Alternatively: L-Homoserine + NADP+ <=> L-Aspartate 4-semialdehyde + NADPH + H+ (R01775, EC 1.1.1.3). Catalysed by homoserine dehydrogenase: GSN03_09610, GSN03_13175, GSN03_25890.
4. L-Homoserine <=> O-Succinyl-L-homoserine. Succinyl-CoA + L-Homoserine <=> CoA + O-Succinyl-L-homoserine (R01777, EC 2.3.1.46). Catalysed by homoserine O-acetyltransferase/O-succinyltransferase: GSN03_22520; homoserine O-succinyltransferase/O-acetyltransferase: metA (GSN03_25895).
5. O-Succinyl-L-homoserine <=> L-Cystathionine. O-Succinyl-L-homoserine + L-Cysteine <=> L-Cystathionine + Succinate (R03260, EC 2.5.1.48). Catalysed by cystathionine gamma-synthase: metI (GSN03_20260).
6. From the product of step 3: L-Homoserine <=> O-Phospho-L-homoserine. ATP + L-Homoserine <=> ADP + O-Phospho-L-homoserine (R01771, EC 2.7.1.39). Catalysed by homoserine kinase: thrB (GSN03_09620).
7. O-Phospho-L-homoserine <=> L-Cystathionine. Reaction R13363. No gene is listed for this step.
8. L-Cystathionine <=> L-Homocysteine. L-Cystathionine + H2O <=> L-Homocysteine + Ammonia + Pyruvate (R01286, EC 4.4.1.13). Catalysed by cysteine-S-conjugate beta-lyase: metC (GSN03_20265); cysteine-S-conjugate beta-lyase: GSN03_23445.
9. L-Homocysteine <=> L-Methionine. 5-Methyltetrahydrofolate + L-Homocysteine <=> Tetrahydrofolate + L-Methionine (R00946, EC 2.1.1.13). Catalysed by 5-methyltetrahydrofolate--homocysteine methyltransferase: metH (GSN03_20250); methionine synthase / methylenetetrahydrofolate reductase (NADH): GSN03_20255. Alternatively: 5-Methyltetrahydropteroyltri-L-glutamate + L-Homocysteine <=> Tetrahydropteroyltri-L-glutamate + L-Methionine (R04405, EC 2.1.1.14). Catalysed by 5-methyltetrahydropteroyltriglutamate--homocysteine methyltransferase: metE (GSN03_18950).

## Reaction sequence 13
1. Malonyl-[acyl-carrier protein] <=> Malonyl-[acp] methyl ester. S-Adenosyl-L-methionine + Malonyl-[acyl-carrier protein] <=> S-Adenosyl-L-homocysteine + Malonyl-[acp] methyl ester (R09543, EC 2.1.1.197). Catalysed by malonyl-CoA O-methyltransferase: bioC (GSN03_19540).
2. Malonyl-[acp] methyl ester <=> 3-Ketoglutaryl-[acp] methyl ester. Malonyl-[acp] methyl ester + Malonyl-[acyl-carrier protein] <=> 3-Ketoglutaryl-[acp] methyl ester + CO2 + Acyl-carrier protein (R10115, EC 2.3.1.179). Catalysed by 3-oxoacyl-[acyl-carrier-protein] synthase II: fabF.
3. 3-Ketoglutaryl-[acp] methyl ester <=> 3-Hydroxyglutaryl-[acp] methyl ester. 3-Ketoglutaryl-[acp] methyl ester + NADPH + H+ <=> 3-Hydroxyglutaryl-[acp] methyl ester + NADP+ (R10116, EC 1.1.1.100). Catalysed by 3-oxoacyl-[acyl-carrier protein] reductase: GSN03_08975, GSN03_15200, GSN03_15870, fabG, GSN03_17865, GSN03_21980.
4. 3-Hydroxyglutaryl-[acp] methyl ester <=> Enoylglutaryl-[acp] methyl ester. 3-Hydroxyglutaryl-[acp] methyl ester <=> Enoylglutaryl-[acp] methyl ester + H2O (R10117, EC 4.2.1.59). Catalysed by 3-hydroxyacyl-[acyl-carrier-protein] dehydratase: GSN03_14025, fabZ.
5. Enoylglutaryl-[acp] methyl ester <=> Glutaryl-[acp] methyl ester. Enoylglutaryl-[acp] methyl ester + NADPH + H+ <=> Glutaryl-[acp] methyl ester + NADP+ (R10118, EC 1.3.1.10). Catalysed by enoyl-[acyl-carrier protein] reductase I: fabI.
6. Glutaryl-[acp] methyl ester <=> 3-Ketopimeloyl-[acp] methyl ester. Glutaryl-[acp] methyl ester + Malonyl-[acyl-carrier protein] <=> 3-Ketopimeloyl-[acp] methyl ester + CO2 + Acyl-carrier protein (R10119, EC 2.3.1.179). Catalysed by 3-oxoacyl-[acyl-carrier-protein] synthase II: fabF.
7. 3-Ketopimeloyl-[acp] methyl ester <=> 3-Hydroxypimeloyl-[acp] methyl ester. 3-Ketopimeloyl-[acp] methyl ester + NADPH + H+ <=> 3-Hydroxypimeloyl-[acp] methyl ester + NADP+ (R10120, EC 1.1.1.100). Catalysed by 3-oxoacyl-[acyl-carrier protein] reductase: GSN03_08975, GSN03_15200, GSN03_15870, fabG, GSN03_17865, GSN03_21980.
8. 3-Hydroxypimeloyl-[acp] methyl ester <=> Enoylpimeloyl-[acp] methyl ester. 3-Hydroxypimeloyl-[acp] methyl ester <=> Enoylpimeloyl-[acp] methyl ester + H2O (R10121, EC 4.2.1.59). Catalysed by 3-hydroxyacyl-[acyl-carrier-protein] dehydratase: GSN03_14025, fabZ.
9. Enoylpimeloyl-[acp] methyl ester <=> Pimeloyl-[acyl-carrier protein] methyl ester. Enoylpimeloyl-[acp] methyl ester + NADPH + H+ <=> Pimeloyl-[acyl-carrier protein] methyl ester + NADP+ (R10122, EC 1.3.1.10). Catalysed by enoyl-[acyl-carrier protein] reductase I: fabI.
10. Pimeloyl-[acyl-carrier protein] methyl ester <=> Pimeloyl-[acyl-carrier protein]. Pimeloyl-[acyl-carrier protein] methyl ester + H2O <=> Pimeloyl-[acyl-carrier protein] + Methanol (R09725, EC 3.1.1.85). Catalysed by pimeloyl-[acyl-carrier protein] methyl ester esterase: GSN03_19545.

## Reaction sequence 14
1. GTP <=> 2,5-Diamino-6-(5-phospho-D-ribosylamino)pyrimidin-4(3H)-one. GTP + 4 H2O <=> Formate + 2,5-Diamino-6-(5-phospho-D-ribosylamino)pyrimidin-4(3H)-one + 2 Orthophosphate (R00425, EC 3.5.4.25). Catalysed by 3,4-dihydroxy 2-butanone 4-phosphate synthase / GTP cyclohydrolase II: ribBA (GSN03_19520).
2. 2,5-Diamino-6-(5-phospho-D-ribosylamino)pyrimidin-4(3H)-one <=> 5-Amino-6-(5'-phosphoribosylamino)uracil. 2,5-Diamino-6-(5-phospho-D-ribosylamino)pyrimidin-4(3H)-one + H2O <=> 5-Amino-6-(5'-phosphoribosylamino)uracil + Ammonia (R03459, EC 3.5.4.26). Catalysed by diaminohydroxyphosphoribosylaminopyrimidine deaminase / 5-amino-6-(5-phosphoribosylamino)uracil reductase: ribD (GSN03_19510).
3. 5-Amino-6-(5'-phosphoribosylamino)uracil <=> 5-Amino-6-(5'-phospho-D-ribitylamino)uracil. 5-Amino-6-(5'-phospho-D-ribitylamino)uracil + NADP+ <=> 5-Amino-6-(5'-phosphoribosylamino)uracil + NADPH + H+ (R03458, EC 1.1.1.193). Catalysed by diaminohydroxyphosphoribosylaminopyrimidine deaminase / 5-amino-6-(5-phosphoribosylamino)uracil reductase: ribD.
4. 5-Amino-6-(5'-phospho-D-ribitylamino)uracil <=> 5-Amino-6-(1-D-ribitylamino)uracil. 5-Amino-6-(5'-phospho-D-ribitylamino)uracil + H2O <=> 5-Amino-6-(1-D-ribitylamino)uracil + Orthophosphate (R07280, EC 3.1.3.104). Catalysed by 5-amino-6-(5-phospho-D-ribitylamino)uracil phosphatase: GSN03_06000.
5. New starting compound: D-Ribulose 5-phosphate <=> L-3,4-Dihydroxybutan-2-one 4-phosphate. D-Ribulose 5-phosphate <=> L-3,4-Dihydroxybutan-2-one 4-phosphate + Formate (R07281, EC 4.1.99.12). Catalysed by 3,4-dihydroxy 2-butanone 4-phosphate synthase / GTP cyclohydrolase II: ribBA.
6. 5-Amino-6-(1-D-ribitylamino)uracil + L-3,4-Dihydroxybutan-2-one 4-phosphate <=> 6,7-Dimethyl-8-(D-ribityl)lumazine. 5-Amino-6-(1-D-ribitylamino)uracil + L-3,4-Dihydroxybutan-2-one 4-phosphate <=> 6,7-Dimethyl-8-(D-ribityl)lumazine + 2 H2O + Orthophosphate (R04457, EC 2.5.1.78). Catalysed by 6,7-dimethyl-8-ribityllumazine synthase: ribH (GSN03_19525).
7. 6,7-Dimethyl-8-(D-ribityl)lumazine <=> Riboflavin. 2 6,7-Dimethyl-8-(D-ribityl)lumazine <=> Riboflavin + 5-Amino-6-(1-D-ribitylamino)uracil (R00066, EC 2.5.1.9). Catalysed by riboflavin synthase: ribE (GSN03_19515).
8. Riboflavin <=> FMN. ATP + Riboflavin <=> ADP + FMN (R00549, EC 2.7.1.26). Catalysed by riboflavin kinase / FMN adenylyltransferase: GSN03_10115, ribF (GSN03_17975).
9. FMN <=> FAD. ATP + FMN <=> Diphosphate + FAD (R00161, EC 2.7.7.2). Catalysed by riboflavin kinase / FMN adenylyltransferase: GSN03_10115, ribF.

## Reaction sequence 15
1. Oxaloacetate <=> Phosphoenolpyruvate. ATP + Oxaloacetate <=> ADP + Phosphoenolpyruvate + CO2 (R00341, EC 4.1.1.49). Catalysed by phosphoenolpyruvate carboxykinase (ATP): pckA (GSN03_22690).
2. Phosphoenolpyruvate <=> 2-Phospho-D-glycerate. Reaction R00658 (GSN03_24395), as in step 9 of reaction sequence 8.
3. 2-Phospho-D-glycerate <=> 3-Phospho-D-glycerate. Reaction R01518 (GSN03_08540, GSN03_10165, gpmA, GSN03_17635, GSN03_23770, gpmI), as in step 8 of reaction sequence 8.
4. 3-Phospho-D-glycerate <=> 3-Phospho-D-glyceroyl phosphate. Reaction R01512 (GSN03_24410), as in step 7 of reaction sequence 8.
5. 3-Phospho-D-glyceroyl phosphate <=> D-Glyceraldehyde 3-phosphate. Reaction R01061 (gap, GSN03_21775), as in step 6 of reaction sequence 8. Alternatively: Reaction R01063 (GSN03_21775), as in step 6 of reaction sequence 8.
6. D-Glyceraldehyde 3-phosphate <=> Glycerone phosphate. Reaction R01015 (GSN03_24405), as in step 5 of reaction sequence 8.
7. Glycerone phosphate + D-Glyceraldehyde 3-phosphate <=> D-Fructose 1,6-bisphosphate. Reaction R01068 (GSN03_25575), as in step 4 of reaction sequence 8.
8. D-Fructose 1,6-bisphosphate <=> D-Fructose 6-phosphate. D-Fructose 1,6-bisphosphate + H2O <=> D-Fructose 6-phosphate + Orthophosphate (R00762, EC 3.1.3.11). Catalysed by fructose-1,6-bisphosphatase II: glpX (GSN03_23725), glpX (GSN03_25565).

## Reaction sequence 16
1. Chorismate <=> Isochorismate (R01717, EC 5.4.4.2). Catalysed by isochorismate synthase: dhbC (GSN03_11545); menaquinone-specific isochorismate synthase: GSN03_23180.
2. Isochorismate <=> 2-Succinyl-5-enolpyruvyl-6-hydroxy-3-cyclohexene-1-carboxylate. Isochorismate + 2-Oxoglutarate <=> 2-Succinyl-5-enolpyruvyl-6-hydroxy-3-cyclohexene-1-carboxylate + CO2 (R08165, EC 2.2.1.9). Catalysed by 2-succinyl-5-enolpyruvyl-6-hydroxy-3-cyclohexene-1-carboxylate synthase: menD (GSN03_23175).
3. 2-Succinyl-5-enolpyruvyl-6-hydroxy-3-cyclohexene-1-carboxylate <=> (1R,6R)-6-Hydroxy-2-succinylcyclohexa-2,4-diene-1-carboxylate. 2-Succinyl-5-enolpyruvyl-6-hydroxy-3-cyclohexene-1-carboxylate <=> (1R,6R)-6-Hydroxy-2-succinylcyclohexa-2,4-diene-1-carboxylate + Pyruvate (R08166, EC 4.2.99.20). Catalysed by 2-succinyl-6-hydroxy-2,4-cyclohexadiene-1-carboxylate synthase: menH (GSN03_23170).
4. (1R,6R)-6-Hydroxy-2-succinylcyclohexa-2,4-diene-1-carboxylate <=> 2-Succinylbenzoate. 2-Succinylbenzoate + H2O <=> (1R,6R)-6-Hydroxy-2-succinylcyclohexa-2,4-diene-1-carboxylate (R04031, EC 4.2.1.113). Catalysed by o-succinylbenzoate synthase: menC (GSN03_23155).
5. 2-Succinylbenzoate <=> 2-Succinylbenzoyl-CoA. ATP + 2-Succinylbenzoate + CoA <=> AMP + Diphosphate + 2-Succinylbenzoyl-CoA (R04030, EC 6.2.1.26). Catalysed by o-succinylbenzoate---CoA ligase: menE (GSN03_23160).
6. 2-Succinylbenzoyl-CoA <=> 1,4-Dihydroxy-2-naphthoyl-CoA. 2-Succinylbenzoyl-CoA <=> 1,4-Dihydroxy-2-naphthoyl-CoA + H2O (R07263, EC 4.1.3.36). Catalysed by naphthoate synthase: menB (GSN03_23165).
7. 1,4-Dihydroxy-2-naphthoyl-CoA <=> 1,4-Dihydroxy-2-naphthoate. 1,4-Dihydroxy-2-naphthoyl-CoA + H2O <=> 1,4-Dihydroxy-2-naphthoate + CoA (R07262, EC 3.1.2.28). Catalysed by 1,4-dihydroxy-2-naphthoyl-CoA hydrolase: GSN03_23485.
8. 1,4-Dihydroxy-2-naphthoate + all-trans-Polyprenyl diphosphate <=> Demethylmenaquinol. all-trans-Polyprenyl diphosphate + 1,4-Dihydroxy-2-naphthoate <=> Demethylmenaquinol + Diphosphate + CO2 (R10757, EC 2.5.1.74). Catalysed by 1,4-dihydroxy-2-naphthoate polyprenyltransferase: menA (GSN03_15100), GSN03_23185.
9. Demethylmenaquinol <=> Menaquinol. Demethylmenaquinol + S-Adenosyl-L-methionine <=> Menaquinol + S-Adenosyl-L-homocysteine (R09736, EC 2.1.1.163). Catalysed by demethylmenaquinone methyltransferase / 2-methoxy-6-polyprenyl-1,4-benzoquinol methylase: GSN03_07665.

## Reaction sequence 17
1. D-Glyceraldehyde 3-phosphate + Pyruvate <=> 1-Deoxy-D-xylulose 5-phosphate. Pyruvate + D-Glyceraldehyde 3-phosphate <=> 1-Deoxy-D-xylulose 5-phosphate + CO2 (R05636, EC 2.2.1.7). Catalysed by 1-deoxy-D-xylulose-5-phosphate synthase: GSN03_19855.
2. 1-Deoxy-D-xylulose 5-phosphate <=> 2-C-Methyl-D-erythritol 4-phosphate. 2-C-Methyl-D-erythritol 4-phosphate + NADP+ <=> 1-Deoxy-D-xylulose 5-phosphate + NADPH + H+ (R05688, EC 1.1.1.267). Catalysed by 1-deoxy-D-xylulose-5-phosphate reductoisomerase: GSN03_18035.
3. 2-C-Methyl-D-erythritol 4-phosphate <=> 4-(Cytidine 5'-diphospho)-2-C-methyl-D-erythritol. 2-C-Methyl-D-erythritol 4-phosphate + CTP <=> 4-(Cytidine 5'-diphospho)-2-C-methyl-D-erythritol + Diphosphate (R05633, EC 2.7.7.60). Catalysed by 2-C-methyl-D-erythritol 4-phosphate cytidylyltransferase: GSN03_00485.
4. 4-(Cytidine 5'-diphospho)-2-C-methyl-D-erythritol <=> 2-Phospho-4-(cytidine 5'-diphospho)-2-C-methyl-D-erythritol. 4-(Cytidine 5'-diphospho)-2-C-methyl-D-erythritol + ATP <=> 2-Phospho-4-(cytidine 5'-diphospho)-2-C-methyl-D-erythritol + ADP (R05634, EC 2.7.1.148). Catalysed by 4-diphosphocytidyl-2-C-methyl-D-erythritol kinase: ispE (GSN03_00260).
5. 2-Phospho-4-(cytidine 5'-diphospho)-2-C-methyl-D-erythritol <=> 2-C-Methyl-D-erythritol 2,4-cyclodiphosphate. 2-Phospho-4-(cytidine 5'-diphospho)-2-C-methyl-D-erythritol <=> 2-C-Methyl-D-erythritol 2,4-cyclodiphosphate + CMP (R05637, EC 4.6.1.12). Catalysed by 2-C-methyl-D-erythritol 2,4-cyclodiphosphate synthase: ispF (GSN03_00490).
6. 2-C-Methyl-D-erythritol 2,4-cyclodiphosphate <=> 1-Hydroxy-2-methyl-2-butenyl 4-diphosphate. 2-C-Methyl-D-erythritol 2,4-cyclodiphosphate + 2 Reduced ferredoxin <=> 1-Hydroxy-2-methyl-2-butenyl 4-diphosphate + H2O + 2 Oxidized ferredoxin (R08689, EC 1.17.7.1). Catalysed by (E)-4-hydroxy-3-methylbut-2-enyl-diphosphate synthase: ispG (GSN03_20375). Alternatively: 1-Hydroxy-2-methyl-2-butenyl 4-diphosphate + H2O + Oxidized flavodoxin <=> 2-C-Methyl-D-erythritol 2,4-cyclodiphosphate + Reduced flavodoxin (R10859, EC 1.17.7.3). Catalysed by (E)-4-hydroxy-3-methylbut-2-enyl-diphosphate synthase: ispG.
7. 1-Hydroxy-2-methyl-2-butenyl 4-diphosphate <=> Isopentenyl diphosphate. 1-Hydroxy-2-methyl-2-butenyl 4-diphosphate + 2 Reduced ferredoxin + 2 H+ <=> Isopentenyl diphosphate + 2 Oxidized ferredoxin + H2O (R05884, EC 1.17.7.4). Catalysed by 4-hydroxy-3-methylbut-2-en-1-yl diphosphate reductase: ispH (GSN03_20420).
8. Isopentenyl diphosphate <=> Dimethylallyl diphosphate (R01123, EC 5.3.3.2). Catalysed by isopentenyl-diphosphate Delta-isomerase: GSN03_07595.

## Reaction sequence 18
1. L-Glutamyl-tRNA(Glu) <=> (S)-4-Amino-5-oxopentanoate. L-Glutamyl-tRNA(Glu) + NADPH + H+ <=> (S)-4-Amino-5-oxopentanoate + tRNA(Glu) + NADP+ (R04109, EC 1.2.1.70). Catalysed by glutamyl-tRNA reductase: hemA (GSN03_21255).
2. (S)-4-Amino-5-oxopentanoate <=> 5-Aminolevulinate. 5-Aminolevulinate <=> (S)-4-Amino-5-oxopentanoate (R02272, EC 5.4.3.8). Catalysed by glutamate-1-semialdehyde 2,1-aminomutase: hemL (GSN03_02780), hemL (GSN03_21230).
3. 5-Aminolevulinate <=> Porphobilinogen. 2 5-Aminolevulinate <=> Porphobilinogen + 2 H2O (R00036, EC 4.2.1.24). Catalysed by porphobilinogen synthase: hemB (GSN03_21235).
4. Porphobilinogen <=> Hydroxymethylbilane. 4 Porphobilinogen + H2O <=> Hydroxymethylbilane + 4 Ammonia (R00084, EC 2.5.1.61). Catalysed by hydroxymethylbilane synthase: hemC (GSN03_21245).
5. Hydroxymethylbilane <=> Uroporphyrinogen III. Hydroxymethylbilane <=> Uroporphyrinogen III + H2O (R03165, EC 4.2.1.75). Catalysed by uroporphyrinogen-III synthase: hemD (GSN03_21240); uroporphyrinogen III methyltransferase / synthase: GSN03_10475.
6. Uroporphyrinogen III <=> Coproporphyrinogen III. Uroporphyrinogen III <=> Coproporphyrinogen III + 4 CO2 (R03197, EC 4.1.1.37). Catalysed by uroporphyrinogen decarboxylase: hemE (GSN03_05590).
7. Coproporphyrinogen III <=> Coproporphyrin III. Coproporphyrinogen III + 3 Oxygen <=> Coproporphyrin III + 3 Hydrogen peroxide (R04178, EC 1.3.3.15). Catalysed by protoporphyrinogen/coproporphyrinogen III oxidase: GSN03_11825.
8. Coproporphyrin III <=> Fe-coproporphyrin III. Fe-coproporphyrin III + 2 H+ <=> Coproporphyrin III + Fe2+ (R11329, EC 4.99.1.9). Catalysed by protoporphyrin/coproporphyrin ferrochelatase: hemH (GSN03_05595), hemH (GSN03_05940).
9. Fe-coproporphyrin III <=> Heme. Fe-coproporphyrin III + 2 Hydrogen peroxide <=> Heme + 2 CO2 + 4 H2O (R11522, EC 1.3.98.5). Catalysed by hydrogen peroxide-dependent heme synthase: GSN03_25810.

## Reaction sequence 19
1. L-Glutamyl-tRNA(Glu) <=> (S)-4-Amino-5-oxopentanoate. Reaction R04109 (hemA), as in step 1 of reaction sequence 18.
2. (S)-4-Amino-5-oxopentanoate <=> 5-Aminolevulinate. Reaction R02272 (hemL), as in step 2 of reaction sequence 18.
3. 5-Aminolevulinate <=> Porphobilinogen. Reaction R00036 (hemB), as in step 3 of reaction sequence 18.
4. Porphobilinogen <=> Hydroxymethylbilane. Reaction R00084 (hemC), as in step 4 of reaction sequence 18.
5. Hydroxymethylbilane <=> Uroporphyrinogen III. Reaction R03165 (hemD, GSN03_10475), as in step 5 of reaction sequence 18.
6. Uroporphyrinogen III <=> Precorrin 2. 2 S-Adenosyl-L-methionine + Uroporphyrinogen III <=> 2 S-Adenosyl-L-homocysteine + Precorrin 2 (R03194, EC 2.1.1.107). Catalysed by uroporphyrin-III C-methyltransferase: cobA (GSN03_07240); uroporphyrinogen III methyltransferase / synthase: GSN03_10475.
7. Precorrin 2 <=> Sirohydrochlorin. Precorrin 2 + NAD+ <=> Sirohydrochlorin + NADH + H+ (R03947, EC 1.3.1.76). Catalysed by precorrin-2 dehydrogenase: GSN03_07250, GSN03_10465.
8. Sirohydrochlorin <=> Siroheme. Siroheme + 2 H+ <=> Fe2+ + Sirohydrochlorin (R02864, EC 4.99.1.4). Catalysed by sirohydrochlorin ferrochelatase: GSN03_07245.

## Reaction sequence 20
1. GTP <=> Formamidopyrimidine nucleoside triphosphate. Reaction R00428 (folE), as in step 1 of reaction sequence 3.
2. Formamidopyrimidine nucleoside triphosphate <=> 2,5-Diaminopyrimidine nucleoside triphosphate. Reaction R05046 (folE), as in step 2 of reaction sequence 3.
3. 2,5-Diaminopyrimidine nucleoside triphosphate <=> 2,5-Diamino-6-(5'-triphosphoryl-3',4'-trihydroxy-2'-oxopentyl)-amino-4-oxopyrimidine. Reaction R05048 (folE), as in step 3 of reaction sequence 3.
4. 2,5-Diamino-6-(5'-triphosphoryl-3',4'-trihydroxy-2'-oxopentyl)-amino-4-oxopyrimidine <=> 7,8-Dihydroneopterin 3'-triphosphate. Reaction R04639 (folE), as in step 4 of reaction sequence 3.
5. 7,8-Dihydroneopterin 3'-triphosphate <=> 6-Carboxy-5,6,7,8-tetrahydropterin. 7,8-Dihydroneopterin 3'-triphosphate + H2O <=> 6-Carboxy-5,6,7,8-tetrahydropterin + Acetaldehyde + Triphosphate (R09959, EC 4.1.2.50). Catalysed by 6-pyruvoyltetrahydropterin/6-carboxytetrahydropterin synthase: queD (GSN03_06795).
6. 6-Carboxy-5,6,7,8-tetrahydropterin <=> 7-Carboxy-7-carbaguanine. 6-Carboxy-5,6,7,8-tetrahydropterin <=> 7-Carboxy-7-carbaguanine + Ammonia (R10002, EC 4.3.99.3). Catalysed by 7-carboxy-7-deazaguanine synthase: queE (GSN03_06800).
7. 7-Carboxy-7-carbaguanine <=> 7-Cyano-7-carbaguanine. 2 ATP + Ammonia + 7-Carboxy-7-carbaguanine <=> 2 AMP + 2 Diphosphate + 7-Cyano-7-carbaguanine (R09978, EC 6.3.4.20). Catalysed by 7-cyano-7-deazaguanine synthase: queC (GSN03_06790).
8. 7-Cyano-7-carbaguanine <=> 7-Aminomethyl-7-carbaguanine. 7-Aminomethyl-7-carbaguanine + 2 NADP+ <=> 7-Cyano-7-carbaguanine + 2 NADPH + 2 H+ (R07605, EC 1.7.1.13). Catalysed by 7-cyano-7-deazaguanine reductase: queF (GSN03_06805).

## Reaction sequence 21 (genes listed for only part of it)
1. Oxaloacetate + Propanoyl-CoA <=> 2-Methylcitrate. 2-Methylcitrate + CoA <=> Propanoyl-CoA + Oxaloacetate + H2O (R00931, EC 2.3.3.5). Catalysed by 2-methylcitrate synthase: citZ.
2. 2-Methylcitrate <=> 2-Methyl-trans-aconitate. Reaction R11263. No gene is listed for this step.
3. 2-Methyl-trans-aconitate <=> (Z)-But-2-ene-1,2,3-tricarboxylate. Reaction R11264. No gene is listed for this step.
- Alternative to steps 2-3: 2-Methylcitrate <=> (Z)-But-2-ene-1,2,3-tricarboxylate. 2-Methylcitrate <=> (Z)-But-2-ene-1,2,3-tricarboxylate + H2O (R04424, EC 4.2.1.79). Catalysed by 2-methylcitrate dehydratase: prpD (GSN03_11470).
4. (Z)-But-2-ene-1,2,3-tricarboxylate <=> (2S,3R)-3-Hydroxybutane-1,2,3-tricarboxylate. (2S,3R)-3-Hydroxybutane-1,2,3-tricarboxylate <=> (Z)-But-2-ene-1,2,3-tricarboxylate + H2O (R04425, EC 4.2.1.99). Catalysed by aconitate hydratase A / 2-methylisocitrate dehydratase: acnA.
5. (2S,3R)-3-Hydroxybutane-1,2,3-tricarboxylate <=> Succinate. (2S,3R)-3-Hydroxybutane-1,2,3-tricarboxylate <=> Pyruvate + Succinate (R00409, EC 4.1.3.30). Catalysed by isocitrate/methylisocitrate lyase: aceA (GSN03_05805); methylisocitrate lyase: prpB (GSN03_11475).
6. Succinate <=> Fumarate. Reaction R02164 (sdhA, sdhB, sdhC), as in step 8 of reaction sequence 2.
7. Fumarate <=> (S)-Malate. Reaction R01082 (fumA, fumC), as in step 9 of reaction sequence 2.
8. (S)-Malate <=> Oxaloacetate. Reaction R00342 (mdh), as in step 10 of reaction sequence 2. Alternatively: Reaction R00361 (GSN03_14330), as in step 10 of reaction sequence 2.

## Reaction sequence 22
1. Phosphoenolpyruvate + D-Erythrose 4-phosphate <=> 2-Dehydro-3-deoxy-D-arabino-heptonate 7-phosphate. Phosphoenolpyruvate + D-Erythrose 4-phosphate + H2O <=> 2-Dehydro-3-deoxy-D-arabino-heptonate 7-phosphate + Orthophosphate (R01826, EC 2.5.1.54). Catalysed by 3-deoxy-7-phosphoheptulonate synthase / chorismate mutase: aroF (GSN03_14255), aroF (GSN03_22255).

Name of this pathway: Metabolic pathways - Bacillus nitratireducens
KEGG pathway bnt01100
